One subsystem of Path2Models BMID000000141579, a genome-scale metabolic model of Pseudomonas entomophila (strain L48): 26 reactions and 47 genes.
The model assigns no subsystems; reactions are grouped by the KEGG pathway of their KEGG reaction, so a group may be only a fragment of its pathway. Arrows are two-way because the pipeline did not curate directions.

1. oxalosuccinate carboxy-lyase (2-oxoglutarate-forming), EC 1.1.1.41, 1.1.1.42, 4.1.1.-
   H(+) + oxalatosuccinate(3-) <-> CO(2) + 2-oxoglutarate  (intracellular)
   Genes: PSEEN_RS10250 or icd or MetaCyc_GJB8_2088_MONOMER or MetaCyc_GJB8_2089_MONOMER

2. R00621, EC 1.2.4.2
   2 H(+) + 2-oxoglutarate + Thiamine diphosphate <-> CO(2) + 3-Carboxy-1-hydroxypropyl-ThPP  (intracellular)
   Genes: PSEEN_RS16825 or lpdA or odhB or lpdA or lpdA

3. R03316, EC 1.2.4.2
   [Dihydrolipoyllysine-residue succinyltransferase] S-succinyldihydrolipoyllysine + Thiamine diphosphate <-> 3-Carboxy-1-hydroxypropyl-ThPP + Enzyme N6-(lipoyl)lysine  (intracellular)
   Genes: PSEEN_RS16825 or lpdA or odhB or lpdA or lpdA

4. R03270, EC 1.2.4.1
   H(+) + [Dihydrolipoyllysine-residue acetyltransferase] S-acetyldihydrolipoyllysine + Thiamine diphosphate <-> 2-Hydroxyethyl-ThPP + Enzyme N6-(lipoyl)lysine  (intracellular)
   Genes: mdeB or aceE or lpdA or lpdA or aceF or lpdA

5. pyruvate:thiamin diphosphate acetaldehydetransferase (decarboxylating), EC 1.2.4.1, 2.2.1.6, 4.1.1.1
   H(+) + H(+) + pyruvate + Thiamine diphosphate <-> CO(2) + 2-Hydroxyethyl-ThPP  (intracellular)
   Genes: mdeB or aceE or PSEEN_RS06140 or PSEEN_RS20135 or ilvN or PSEEN_RS21790 or lpdA or lpdA or aceF or lpdA or MetaCyc_GJB8_3651_MONOMER or MetaCyc_GJB8_4292_MONOMER or MetaCyc_GJB8_4882_MONOMER

6. ATP:oxaloacetate carboxy-lyase (transphosphorylating;phosphoenolpyruvate-forming), EC 4.1.1.49
   CO(2) + ADP + phosphoenolpyruvate <-> ATP + oxaloacetate  (intracellular)
   Genes: PSEEN_RS01055 or ppc or MetaCyc_GJB8_211_MONOMER

7. acetyl-CoA:oxaloacetate C-acetyltransferase (thioester-hydrolysing), EC 2.3.3.1, 2.3.3.3, 4.1.3.7
   H2O + acetyl-CoA(4-) + oxaloacetate <-> H(+) + CoA + citrate  (intracellular)
   Genes: gltA or MetaCyc_GJB8_3455_MONOMER

8. citrate hydro-lyase (cis-aconitate-forming), EC 4.2.1.3, 4.2.1.4
   H2O + cis-aconitate(3-) <-> citrate  (intracellular)
   Genes: acnD or acnB or acnA or MetaCyc_GJB8_1803_MONOMER or MetaCyc_GJB8_1806_MONOMER or MetaCyc_GJB8_3554_MONOMER

9. acetyl-CoA:oxaloacetate C-acetyltransferase [(pro-S)-carboxymethyl-forming, ADP-phosphorylating], EC 2.3.3.8, 4.1.3.6
   CoA + citrate + ATP <-> acetyl-CoA(4-) + oxaloacetate + ADP + phosphate  (intracellular)
   Genes: gltA

10. acetyl-CoA:enzyme N6-(dihydrolipoyl)lysine S-acetyltransferase, EC 2.3.1.12
   dihydrolipoylprotein + acetyl-CoA(4-) <-> CoA + [Dihydrolipoyllysine-residue acetyltransferase] S-acetyldihydrolipoyllysine  (intracellular)
   Genes: aceF or lpdA or lpdA or mdeB or aceE or lpdA

11. pyruvate:ferredoxin 2-oxidoreductase (CoA-acetylating), EC 1.2.7.-, 1.2.7.1
   H(+) + CO(2) + reduced ferredoxin + acetyl-CoA(4-) <-> CoA + oxidized ferredoxin + pyruvate  (intracellular)
   Genes: lpdA or lpdA or mdeB or aceE or aceF or lpdA

12. 2-oxoglutarate:ferredoxin oxidoreductase (decarboxylating), EC 1.2.7.3
   2 H(+) + CO(2) + 2 reduced ferredoxin + succinyl-CoA(5-) <-> CoA + 2 oxidized ferredoxin + 2-oxoglutarate  (intracellular)
   Genes: lpdA or odhB or PSEEN_RS16825 or lpdA or lpdA

13. Isocitrate:NAD+ oxidoreductase (decarboxylating), EC 1.1.1.286, 1.1.1.41
   NAD(+) + isocitrate(3-) <-> NADH(2-) + CO(2) + 2-oxoglutarate  (intracellular)
   Genes: PSEEN_RS10250 or icd

14. GTP:oxaloacetate carboxy-lyase (adding GTP;phosphoenolpyruvate-forming), EC 4.1.1.32
   H(+) + oxaloacetate + GTP <-> CO(2) + GDP(2-) + phosphoenolpyruvate  (intracellular)
   Genes: PSEEN_RS01055 or ppc

15. ITP:oxaloacetate carboxy-lyase (adding ITP; phosphoenolpyruvate-forming), EC 4.1.1.32, 4.1.1.49
   H(+) + CO(2) + phosphoenolpyruvate + IDP <-> ITP(3-) + oxaloacetate  (intracellular)
   Genes: PSEEN_RS01055 or ppc

16. Succinate:CoA ligase (IDP-forming), EC 6.2.1.4
   H(+) + phosphate + IDP + succinyl-CoA(5-) <-> CoA + succinate(2-) + ITP(3-)  (intracellular)
   Genes: sucD or sucC

17. Succinate:CoA ligase (ADP-forming), EC 6.2.1.4, 6.2.1.5
   ADP + phosphate + succinyl-CoA(5-) <-> CoA + succinate(2-) + ATP  (intracellular)
   Genes: sucD or sucC

18. Succinate:CoA ligase (GDP-forming), EC 6.2.1.4
   H(+) + CoA + succinate(2-) + GTP <-> GDP(2-) + phosphate + succinyl-CoA(5-)  (intracellular)
   Genes: sucD or sucC

19. succinyl-CoA:enzyme N6-(dihydrolipoyl)lysine S-succinyltransferase, EC 2.3.1.61
   dihydrolipoylprotein + succinyl-CoA(5-) <-> CoA + [Dihydrolipoyllysine-residue succinyltransferase] S-succinyldihydrolipoyllysine  (intracellular)
   Genes: odhB or lpdA or PSEEN_RS16825 or lpdA or lpdA

20. Succinate:ubiquinone oxidoreductase, EC 1.3.5.1
   succinate(2-) + Ubiquinone <-> Ubiquinol + fumarate(2-)  (intracellular)
   Genes: PSEEN_RS16830 or sdhA or sdhD or sdhC

21. (S)-malate hydro-lyase (fumarate-forming), EC 4.2.1.2
   H2O + fumarate(2-) <-> (S)-malate  (intracellular)
   Genes: PSEEN_RS05050 or PSEEN_RS05325 or PSEEN_RS06840 or MetaCyc_GJB8_1075_MONOMER or MetaCyc_GJB8_1017_MONOMER or MetaCyc_GJB8_1383_MONOMER

22. (S)-malate:NAD+ oxidoreductase, EC 1.1.1.299, 1.1.1.37, 1.1.1.38
   H(+) + NADH(2-) + oxaloacetate <-> NAD(+) + (S)-malate  (intracellular)
   Genes: PSEEN_RS12160 or MetaCyc_GJB8_2530_MONOMER

23. enzyme N6-(dihydrolipoyl)lysine:NAD+ oxidoreductase, EC 1.8.1.4
   H(+) + NADH(2-) + Enzyme N6-(lipoyl)lysine <-> dihydrolipoylprotein + NAD(+)  (intracellular)
   Genes: lpdA or lpdA or lpdA or odhB or PSEEN_RS16825 or PSEEN_RS17780 or PSEEN_RS17785 or PSEEN_RS17790 or mdeB or aceE or aceF

24. Pyruvate:carbon-dioxide ligase (ADP-forming), EC 6.4.1.1
   pyruvate + ATP + bicarbonate <-> H(+) + oxaloacetate + ADP + phosphate  (intracellular)
   Genes: oadA or PSEEN_RS25425

25. Isocitrate:NADP+ oxidoreductase, EC 1.1.1.42
   H(+) + oxalatosuccinate(3-) + NADPH <-> NADP(+) + isocitrate(3-)  (intracellular)
   Genes: PSEEN_RS10250 or icd

26. isocitrate hydro-lyase (cis-aconitate-forming), EC 4.2.1.3
   H2O + cis-aconitate(3-) <-> isocitrate(3-)  (intracellular)
   Genes: acnD or acnB or acnA

Genes: mdeB, aceE, PSEEN_RS06140, PSEEN_RS20135, ilvN, PSEEN_RS21790, lpdA, aceF, MetaCyc_GJB8_3651_MONOMER, MetaCyc_GJB8_4292_MONOMER, MetaCyc_GJB8_4882_MONOMER, odhB, PSEEN_RS16825, PSEEN_RS17780, PSEEN_RS17785, PSEEN_RS17790, PSEEN_RS01055, ppc, MetaCyc_GJB8_211_MONOMER, sucD, sucC, PSEEN_RS10250, icd, MetaCyc_GJB8_2088_MONOMER, MetaCyc_GJB8_2089_MONOMER, PSEEN_RS05050, PSEEN_RS05325, PSEEN_RS06840, MetaCyc_GJB8_1075_MONOMER, MetaCyc_GJB8_1017_MONOMER, MetaCyc_GJB8_1383_MONOMER, acnD, acnB, acnA, MetaCyc_GJB8_1803_MONOMER, MetaCyc_GJB8_1806_MONOMER, MetaCyc_GJB8_3554_MONOMER, gltA, MetaCyc_GJB8_3455_MONOMER, PSEEN_RS12160, MetaCyc_GJB8_2530_MONOMER, oadA, PSEEN_RS25425, PSEEN_RS16830, sdhA, sdhD, sdhC

Subsystem: Citrate cycle (TCA cycle)